Beta-alanine metabolism in Escherichia coli EC4436
Subsystem of AGORA2 Escherichia coli EC4436, a genome-scale metabolic model of Escherichia coli EC4436, version 2.01. It holds 8 reactions and 18 genes.

1. Aminobutyraldehyde Dehydrogenase (ABUTD), EC 1.2.1.-, 1.2.1.19, 1.2.1.3
   4-Aminobutanal + H2O + NAD+ → 4-Aminobutanoate + 2 H+ + NADH  (cytosol)
   Genes: (WP_001301920.1 or WP_001075665.1 or WP_000115947.1 or WP_000048659.1 or WP_000153502.1) or ECEC4436_RS16390 or (WP_000799956.1 or ECEC4436_RS05650) or ECEC4436_RS16500

2. 4-Aminobutyraldehyde:nad[c]+ oxidoreductase (ABUTR), EC 1.2.1.3
   4-Aminobutanal + H2O + NADP+ ⇌ 4-Aminobutanoate + 2 H+ + NADPH  (cytosol)
   Genes: WP_000153502.1 or WP_000048659.1 or WP_000115947.1 or WP_001075665.1 or WP_001301920.1

3. Aspartate 1-Decarboxylase (ASP1DC), EC 4.1.1.11, 4.1.1.15
   L-aspartate + H+ → beta-alanine + CO2  (cytosol)
   Genes: 1005532.3.146.peg

4. beta-Alanyl-N(pai)-methyl-L-histidine hydrolase (BAMHH)
   Anserine + H2O ⇌ 3-Methylhistidine + beta-alanine  (cytosol)
   Genes: WP_000444585.1

5. N-(D-1-carboxyethyl)-beta-alanine:NAD+ oxidoreductase(beta-alanine-forming) (CEBALAOR)
   beta-Alanopine + H2O + NAD+ ⇌ beta-alanine + H+ + NADH + Pyruvate  (cytosol)
   Genes: WP_000624372.1 or ECEC4436_RS25015

6. N-Acetyl-beta-alanine amidohydrolase (NABALAAH)
   H2O + N-Acetyl-beta-alanine ⇌ Acetate + beta-alanine  (cytosol)
   Genes: WP_001301829.1 or ECEC4436_RS21890 or WP_000271153.1

7. beta-Alanyl-CoA cmmonia-lyase (BACOAAL)
   beta-Alanyl-CoA ⇌ H+ + Ammonium + acryloyl-CoA(4-)  (cytosol)
   Genes: ECEC4436_RS02645 or WP_001230094.1

8. Beta-Aminopropion Aldehyde:NAD+ Oxidoreductase (BAMPPALDOX)
   beta-Aminopropion aldehyde + H2O + NAD+ → beta-alanine + 2 H+ + NADH  (cytosol)
   Genes: (WP_000153502.1 or WP_000048659.1 or WP_001075665.1 or WP_000115947.1 or WP_001301920.1) or ECEC4436_RS16500